Cardiolipin Biosynthesis CL(8:0/10:0/17:0/i-24:0) (SMP0226336)

Organism: Homo sapiens
Category: Metabolite Pathway / Metabolic

Summary
Cardiolipin (CL) is an important component of the inner mitochondrial membrane where it constitutes about 20% of the total lipid composition. It is essential for the optimal function of numerous enzymes that are involved in mitochondrial energy metabolism (Wikipedia). Cardiolipin biosynthesis occurs mainly in the mitochondria, but there also exists an alternative synthesis route for CDP-diacylglycerol that takes place in the endoplasmic reticulum. This second route may supplement this pathway. All membrane-localized enzymes are coloured dark green in the image. First, dihydroxyacetone phosphate (or glycerone phosphate) from glycolysis is used by the cytosolic enzyme glycerol-3-phosphate dehydrogenase [NAD(+)] to synthesize sn-glycerol 3-phosphate. Second, the mitochondrial outer membrane enzyme glycerol-3-phosphate acyltransferase esterifies an acyl-group to the sn-1 position of sn-glycerol 3-phosphate to form 1-acyl-sn-glycerol 3-phosphate (lysophosphatidic acid or LPA). Third, the enzyme 1-acyl-sn-glycerol-3-phosphate acyltransferase converts LPA into phosphatidic acid (PA or 1,2-diacyl-sn-glycerol 3-phosphate) by esterifying an acyl-group to the sn-2 position of the glycerol backbone. PA is then transferred to the inner mitochondrial membrane to continue cardiolipin synthesis. Fourth, magnesium-dependent phosphatidate cytidylyltransferase catalyzes the conversion of PA into CDP-diacylglycerol. Fifth, CDP-diacylglycerol--glycerol-3-phosphate 3-phosphatidyltransferase synthesizes phosphatidylglycerophosphate (PGP). Sixth, phosphatidylglycerophosphatase and protein-tyrosine phosphatase dephosphorylates PGP to form phosphatidylglycerol (PG). Last, cardiolipin synthase catalyzes the synthesis of cardiolipin by transferring a phosphatidyl group from a second CDP-diacylglycerol to PG. It requires a divalent metal cation cofactor.

References
PMID 16678169, PMID 21173190, PMID 22409430, PMID 18238778, PMID 16460752, PMID 24549054, PMID 7772607, PMID 14702039, PMID 17974005